filtered-Reactions.tbl (DriesClose/Validation-PaRMMoSaHN): heterolactic fermentation
Organism: an organism or community that the file does not name
38 reactions and 15 genes.

1. 2-phospho-D-glycerate hydro-lyase (phosphoenolpyruvate-forming), EC 4.2.1.11
   2-Phospho-D-glycerate ⇌ H2O + Phosphoenolpyruvate  (cytosol)
   Genes: OCPOBL_03835

2. ATP:pyruvate 2-O-phosphotransferase, EC 2.7.1.40
   H+ + ADP + Phosphoenolpyruvate → Pyruvate + ATP  (cytosol)
   Genes: OCPOBL_28815

3. (S)-Lactate:NAD+ oxidoreductase, EC 1.1.1.27
   NAD + L-Lactate ⇌ Pyruvate + H+ + NADH  (cytosol)
   Genes: OCPOBL_23120 or OCPOBL_24750

4. GTP:pyruvate 2-O-phosphotransferase, EC 2.7.1.40
   H+ + Phosphoenolpyruvate + GDP → Pyruvate + GTP  (cytosol)
   Genes: OCPOBL_28815

5. CTP:pyruvate 2-O-phosphotransferase, EC 2.7.1.40
   H+ + Phosphoenolpyruvate + CDP → Pyruvate + CTP  (cytosol)
   Genes: OCPOBL_28815

6. UTP:pyruvate 2-O-phosphotransferase, EC 2.7.1.40
   H+ + UDP + Phosphoenolpyruvate → Pyruvate + UTP  (cytosol)
   Genes: OCPOBL_28815

7. ITP:pyruvate 2-O-phosphotransferase, EC 2.7.1.40
   H+ + Phosphoenolpyruvate + IDP → Pyruvate + ITP  (cytosol)
   Genes: OCPOBL_28815

8. dATP:pyruvate 2-O-phosphotransferase, EC 2.7.1.40
   H+ + Phosphoenolpyruvate + dADP → Pyruvate + dATP  (cytosol)
   Genes: OCPOBL_28815

9. dGTP:pyruvate 2-O-phosphotransferase, EC 2.7.1.40
   H+ + Phosphoenolpyruvate + dGDP → Pyruvate + dGTP  (cytosol)
   Genes: OCPOBL_28815

10. NTP:pyruvate O2-phosphotransferase, EC 2.7.1.40
   H+ + Phosphoenolpyruvate + NDP → Pyruvate + NTP  (cytosol)
   Genes: OCPOBL_28815

11. Ethanol:NAD+ oxidoreductase, EC 1.1.1.1
   NAD + Ethanol ⇌ H+ + NADH + Acetaldehyde  (cytosol)
   Genes: OCPOBL_06535 or OCPOBL_15640

12. D-glucose-6-phosphate aldose-ketose-isomerase, EC 5.3.1.9
   D-glucose-6-phosphate ⇌ D-fructose-6-phosphate  (cytosol)
   Genes: OCPOBL_16605 or OCPOBL_20340

13. beta-D-Glucose 6-phosphate ketol-isomerase, EC 5.3.1.9
   beta-D-Glucose 6-phosphate ⇌ D-fructose-6-phosphate  (cytosol)
   Genes: OCPOBL_16605 or OCPOBL_20340

14. D-glucose-6-phosphate:NADP+ 1-oxidoreductase, EC 1.1.1.49
   NADP + D-glucose-6-phosphate ⇌ H+ + NADPH + 6-phospho-D-glucono-1-5-lactone  (cytosol)
   Genes: OCPOBL_14445

15. beta-D-Glucose-6-phosphate:NADP+ 1-oxoreductase, EC 1.1.1.49
   NADP + beta-D-Glucose 6-phosphate ⇌ H+ + NADPH + 6-phospho-D-glucono-1-5-lactone  (cytosol)
   Genes: OCPOBL_14445

16. D-glucose-6-phosphate:NADP+ 1-oxidoreductase, EC 1.1.1.49
   NADP + 6-O-phosphonato-alpha-D-glucopyranose ⇌ H+ + NADPH + 6-phospho-D-glucono-1-5-lactone  (cytosol)
   Genes: OCPOBL_14445

17. Glycerol:NAD+ oxidoreductase, EC 1.1.1.1
   NAD + Glycerol ⇌ H+ + NADH + D-Glyceraldehyde  (cytosol)
   Genes: OCPOBL_06535 or OCPOBL_15640 or OCPOBL_23490

18. D-Glyceraldehyde-3-phosphate:NAD+ oxidoreductase(phosphorylating), EC 1.2.1.12
   Phosphate + NAD + Glyceraldehyde3-phosphate ⇌ H+ + NADH + 1,3-Bisphospho-D-glycerate  (cytosol)
   Genes: OCPOBL_03755

19. ATP:3-phospho-D-glycerate 1-phosphotransferase, EC 2.7.2.3
   ATP + 3-Phosphoglycerate ⇌ ADP + 1,3-Bisphospho-D-glycerate  (cytosol)
   Genes: OCPOBL_03760

20. Retinol:NAD+ oxidoreductase, EC 1.1.1.1
   NAD + Retinol ⇌ H+ + NADH + Retinal  (cytosol)
   Genes: OCPOBL_06535 or OCPOBL_15640

21. Propane-1,3-diol:NAD+ 1-oxidoreductase, EC 1.1.1.1
   H+ + NADH + Propanal ⇌ NAD + Optal  (cytosol)
   Genes: OCPOBL_06535 or OCPOBL_10960 or OCPOBL_14770 or OCPOBL_15640 or OCPOBL_18875

22. Phenylethylalcohol:NAD+ oxidoreductase, EC 1.1.1.1
   NAD + 2-phenylethanol ⇌ H+ + NADH + alpha-Tolualdehyde  (cytosol)
   Genes: OCPOBL_06535 or OCPOBL_15640

23. alpha-D-Glucose 6-phosphate ketol-isomerase, EC 5.3.1.9
   D-glucose-6-phosphate ⇌ beta-D-Glucose 6-phosphate  (cytosol)
   Genes: OCPOBL_16605 or OCPOBL_20340

24. 3-Mercaptolactate:NAD+ oxidoreductase, EC 1.1.1.27
   NAD + 3-Mercaptolactate ⇌ H+ + NADH + Mercaptopyruvate  (cytosol)
   Genes: OCPOBL_23120 or OCPOBL_24750

25. 3-Phospho-D-erythronate hydro-lyase, EC 4.2.1.11
   3-Phospho-D-erythronate ⇌ H2O + Phosphoenol-4-deoxy-3-tetrulosonate  (cytosol)
   Genes: OCPOBL_03835

26. 4-Hydroxyphenylethanol:NAD+ oxidoreductase, EC 1.1.1.1
   NAD + Tyrosol ⇌ H+ + NADH + 4-Hydroxyphenylacetaldehyde  (cytosol)
   Genes: OCPOBL_06535 or OCPOBL_15640

27. rxn03282, EC 1.1.1.1
   NAD + 5beta-Cholestane-3alpha,7alpha,26-triol ⇌ H+ + NADH + 3alpha,7alpha-Dihydroxy-5beta-cholestan-26-al  (cytosol)
   Genes: OCPOBL_06535 or OCPOBL_15640

28. 3,4-Dihydroxyphenylethyleneglycol:NAD+ oxidoreductase, EC 1.1.1.1
   NAD + 3,4-Dihydroxyphenylethyleneglycol ⇌ H+ + NADH + 3,4-Dihydroxymandelaldehyde  (cytosol)
   Genes: OCPOBL_06535 or OCPOBL_15640

29. 3-Methylbutanol:NAD(P) oxidoreductase, EC 1.1.1.1
   NAD + Isoamyl alcohol ⇌ H+ + NADH + 3-Methylbutanal  (cytosol)
   Genes: OCPOBL_06535 or OCPOBL_15640

30. 1-hydroxymethylnaphthalene:NAD+ oxidoreductase, EC 1.1.1.1
   NAD + 1-Naphthalenemethanol ⇌ H+ + NADH + 1-Naphthaldehyde  (cytosol)
   Genes: OCPOBL_06535 or OCPOBL_15640

31. (2-naphthyl)methanol:NAD+ oxidoreductase, EC 1.1.1.1
   NAD + (2-Naphthyl)methanol ⇌ H+ + NADH + 2-Naphthaldehyde  (cytosol)
   Genes: OCPOBL_06535 or OCPOBL_15640

32. Trichloroethanol:NAD+ oxidoreductase, EC 1.1.1.1
   H+ + NADH + Chloral hydrate → H2O + NAD + Trichloroethanol  (cytosol)
   Genes: OCPOBL_06535 or OCPOBL_15640

33. alcophosphamide:NAD+ oxidoreductase, EC 1.1.1.1
   H+ + NADH + Aldophosphamide ⇌ NAD + Alcophosphamide  (cytosol)
   Genes: OCPOBL_06535 or OCPOBL_15640

34. 2-phenyl-1,3-propanediol monocarbamate:NAD+ oxidoreductase, EC 1.1.1.1
   NAD + 2-Phenyl-1,3-propanediol monocarbamate ⇌ H+ + NADH + 3-Carbamoyl-2-phenylpropionaldehyde  (cytosol)
   Genes: OCPOBL_06535 or OCPOBL_15640

35. 4-hydroxy-5-phenyltetrahydro-1,3-oxazin-2-one:NAD+ oxidoreductase, EC 1.1.1.1
   NAD + 4-Hydroxy-5-phenyltetrahydro-1,3-oxazin-2-one ⇌ H+ + NADH + 5-Phenyl-1,3-oxazinane-2,4-dione  (cytosol)
   Genes: OCPOBL_06535 or OCPOBL_15640

36. trans-3-Chloro-2-propene-1-ol:NAD+ oxidoreductase, EC 1.1.1.1
   NAD + trans-3-Chloro-2-propene-1-ol ⇌ H+ + NADH + 3-Chloroallyl aldehyde  (cytosol)
   Genes: OCPOBL_06535 or OCPOBL_15640

37. cis-3-Chloro-2-propene-1-ol:NAD+ oxidoreductase, EC 1.1.1.1
   NAD + cis-3-Chloro-2-propene-1-ol ⇌ H+ + NADH + cis-3-Chloroallyl aldehyde  (cytosol)
   Genes: OCPOBL_06535 or OCPOBL_15640

38. alpha-D-Glucose 6-phosphate ketol-isomerase, EC 5.3.1.9
   6-O-phosphonato-alpha-D-glucopyranose ⇌ 6-O-phosphonato-beta-D-fructofuranose  (cytosol)
   Genes: OCPOBL_16605 or OCPOBL_20340